AGORA2 Actinobacillus pleuropneumoniae serovar 13 str N273: Arginine and proline metabolism
Organism: Actinobacillus pleuropneumoniae serovar 13 str N273
26 reactions and 38 genes.

reaction | equation | compartment | EC | gene rule | PMID
1-Pyrroline-4-hydroxy-2-carboxylate aminohydrolase (decyclizing) | 1-Pyrroline-4-hydroxy-2-carboxylate + H2O + H+ <-> 2,5-Dioxopentanoate + Ammonium | cytosol | 3.5.4.22 | APPSER13_RS01985 | -
5-deoxyadenosine nuclosidase | 5-Deoxyadenosine + H2O -> 5-deoxyribose + Adenine | cytosol | - | - | -
acetylornithine transaminase | N(2)-acetyl-L-ornithine + 2-Oxoglutarate <-> 2-acetamido-5-oxopentanoate + L-glutamate | cytosol | 2.6.1.11 | 754262.3.259_7.peg | -
glutamate 5-kinase | ATP + L-glutamate -> ADP + L-Glutamate 5-phosphate | cytosol | 2.7.2.11 | 754262.3.967.peg | -
Glutamate-5-semialdehyde dehydrogenase, reversible | L-Glutamate 5-phosphate + H+ + NADPH <-> L-Glutamate 5-semialdehyde + NADP+ + phosphate | cytosol | 1.2.1.41 | 754262.3.2050.peg | -
ornithine transacetylase | N(2)-acetyl-L-ornithine + L-glutamate <-> N-acetyl-L-glutamate(2-) + Ornithine | cytosol | 2.3.1.35 | 754262.3.1167.peg | -
L-Arginine:glycine amidinotransferase | 4-Aminobutanoate + L-arginine <-> 4-Guanidinobutanoate + Ornithine | cytosol | - | WP_005616549.1 or APPSER13_RS00360 | -
4-Guanidinobutanoate amidinohydrolase | 4-Guanidinobutanoate + H2O <-> 4-Aminobutanoate + Urea | cytosol | - | APPSER13_RS00930 | -
urease | H2O + 2 H+ + Urea -> CO2 + 2 Ammonium | cytosol | 3.5.1.5 | (APPSER13_RS08495 and APPSER13_RS08485 and APPSER13_RS08490) or ((APPSER13_RS08465 or WP_005602343.1) and (APPSER13_RS08460 or DRF63_RS08850 [WP_005598991.1]) and (APPSER13_RS08475 or WP_005618086.1) and (APPSER13_RS08470 or WP_005619622.1)) | -
Adenosylmethionine Decarboxylase | S-Adenosyl-L-methionine + H+ -> S-Adenosylmethioninamine + CO2 | cytosol | 4.1.1.50 | - | -
Arginine racemase | L-arginine <-> D-arginine | cytosol | - | APPSER13_RS04760 | -
Carbamate kinase | ATP + CO2 + Ammonium -> ADP + Carbamoyl phosphate + 2 H+ | cytosol | - | APPSER13_RS06890 or arcC [WP_005598402.1] | -
N-acetylornithine carbamoyltransferase | N(2)-acetyl-L-ornithine + Carbamoyl phosphate -> N-Acetyl-L-citrulline + phosphate | cytosol | 2.1.3.9 | WP_005617460.1 or APPSER13_RS05215 | -
Creatinine iminohydrolase | creatinine + H2O + H+ <-> N-Methylhydantoin + Ammonium | cytosol | - | APPSER13_RS01995 | -
L-Erythro-4-Hydroxyglutamate:2-Oxoglutarate Aminotransferase | 2-Oxoglutarate + erythro-4-hydroxy-L-glutamate(1-) -> 4-hydroxy-2-oxoglutarate(2-) + L-glutamate | cytosol | 2.6.1.1 | APPSER13_RS03510 | -
2-dehydro-3-deoxy-phosphogluconate aldolase | 4-hydroxy-2-oxoglutarate(2-) <-> glyoxylate + Pyruvate | cytosol | 4.1.2.14 | (APPSER13_RS05380 and APPSER13_RS05380) or APPSER13_RS05380 | -
gamma-glutamyl-gamma aminobutyric acid dehydrogenase | gamma-glutamyl-gamma-butyraldehyde + H2O + NADP+ <-> gamma-glutamyl-gamma aminobutyric acid + 2 H+ + NADPH | cytosol | 1.2.1.- | WP_005617709.1 or WP_005603169.1 or APPSER13_RS06385 or APPSER13_RS00070 | -
Gamma-glutamyl-gamma aminobutyric acid dehydrogenase, NAD | gamma-glutamyl-gamma-butyraldehyde + H2O + NAD+ <-> gamma-glutamyl-gamma aminobutyric acid + 2 H+ + NADH | cytosol | 1.2.1.- | WP_005603169.1 or WP_005617709.1 or APPSER13_RS00070 or APPSER13_RS06385 | -
S-Adenosyl-L-methionine:[myelin-basic-protein]-arginine N-omega methyltransferase | S-Adenosyl-L-methionine + [Myeline basic protein] L-arginine <-> S-Adenosyl-L-homocysteine + H+ + [Myeline basic protein] N(omega)-methyl-L-arginine | cytosol | - | WP_012478443.1 | -
methylthioadenosine nucleosidase | 5-Methylthioadenosine + H2O -> 5-Methylthio-D-ribose + Adenine | cytosol | 3.2.2.16 | APPSER13_RS08590 and APPSER13_RS08590 | -
L-ProlineNADP+ 5-oxidoreductase | NADP+ + L-proline <-> 1-Pyrroline-5-carboxylate + 2 H+ + NADPH | cytosol | 1.5.1.2 | APPSER13_RS00860 or WP_005616631.1 | -
L-ProlineNAD+ 5-Oxidoreductase | NAD+ + L-proline -> 1-Pyrroline-5-carboxylate + 2 H+ + NADH | cytosol | 1.5.1.2, 1.5.99.8 | WP_005616631.1 or APPSER13_RS00860 | -
Proline Dehydrogenase | FAD + L-proline -> 1-Pyrroline-5-carboxylate + FADH2 + H+ | cytosol | 1.5.-.-, 1.5.99.8 | APPSER13_RS00590 | -
Proline dehydrogenase (trans-4-Hydroxy-L-proline) | trans-4-hydroxy-L-proline + FAD <-> L-1-Pyrroline-3-hydroxy-5-carboxylate + FADH2 + H+ | cytosol | 1.5.99.8 | APPSER13_RS00590 | -
Spermidine:putrescine 4-aminobutyltransferase | Putrescine + Spermidine <-> trimethylenediaminium + Homospermidine | cytosol | - | APPSER13_RS03615 or WP_012478416.1 | -
Putrescine:putrescine 4-aminobutyltransferase (ammonia-forming) | 2 Putrescine <-> Homospermidine + Ammonium | cytosol | - | WP_012478416.1 or APPSER13_RS03615 | -

Genes: APPSER13_RS01985, APPSER13_RS00930, WP_005617460.1, APPSER13_RS05215, 754262.3.259_7.peg, WP_005616549.1, APPSER13_RS00360, APPSER13_RS04760, APPSER13_RS06890, arcC, APPSER13_RS01995, APPSER13_RS05380, APPSER13_RS03510, 754262.3.2050.peg, WP_005617709.1, WP_005603169.1, APPSER13_RS06385, APPSER13_RS00070, 754262.3.967.peg, WP_012478443.1, APPSER13_RS08590, 754262.3.1167.peg, APPSER13_RS00860, WP_005616631.1, APPSER13_RS00590, APPSER13_RS03615, WP_012478416.1, APPSER13_RS08495, APPSER13_RS08485, APPSER13_RS08490, APPSER13_RS08465, WP_005602343.1, APPSER13_RS08460, DRF63_RS08850, APPSER13_RS08475, WP_005618086.1, APPSER13_RS08470, WP_005619622.1